combined_model_with_databases_subs (diCenzo-Lab/011_2023_Soybean_FBA): Fatty acid degradation rn00280 Valine, leucine and isoleucine degradation rn00310 Lysine degradation rn00362 Benzoate degradation rn00380 Tryptophan metabolism rn00620 Pyruvate metabolism rn00630 Glyoxylate and dicarboxylate metabolism rn00650 Butanoate metabolism rn00720 Carbon fixation pathways in prokaryotes rn00900 Terpenoid backbone biosynthesis rn01100 Metabolic pathways rn01110 Biosynthesis of secondary metabolites rn01120 Microbial metabolism in diverse environments rn01200 Carbon metabolism rn01212 Fatty acid metabolism MODULE M00087 beta-Oxidation M00088 Ketone body biosynthesis, acetyl-CoA => acetoacetate/3-hydroxybutyrate/acetone M00095 C5 isoprenoid biosynthesis, mevalonate pathway M00373 Ethylmalonyl pathway M00374 Dicarboxylate-hydroxybutyrate cycle M00375 Hydroxypropionate-hydroxybutylate cycle M00849 C5 isoprenoid biosynthesis, mevalonate pathway, archaea M00957 Lysine degradation, bacteria, L-lysine => glutarate => succinate/acetyl-CoA
Organism: an organism or community that the file does not name
7 reactions and 10 genes.

reaction | equation | compartment | EC | gene rule | PMID
Shoot R ACETYL-COA-ACETYLTRANSFER-RXN c | 2 Shoot_MNXM21 <=> Shoot_MNXM12 + Shoot_MNXM133 | cytosol | - | Shoot_GN7V-51440 or Shoot_GN7V-48250 or Shoot_GN7V-47291 or Shoot_GN7V-40728 | -
Shoot R ACETYL-COA-ACETYLTRANSFER-RXN m | 2 Shoot_MNXM21 <=> Shoot_MNXM12 + Shoot_MNXM133 | mitochondrion | - | Shoot_GN7V-51440 or Shoot_GN7V-48250 or Shoot_GN7V-47291 or Shoot_GN7V-40728 | -
Shoot R ACETYL-COA-ACETYLTRANSFER-RXN x | 2 Shoot_MNXM21 <=> Shoot_MNXM12 + Shoot_MNXM133 | compartment x | - | Shoot_GN7V-51440 or Shoot_GN7V-48250 or Shoot_GN7V-47291 or Shoot_GN7V-40728 | -
Root R ACETYL-COA-ACETYLTRANSFER-RXN c | 2 Root_MNXM21 <=> Root_MNXM12 + Root_MNXM133 | cytosol | - | Root_GN7V-51440 or Root_GN7V-48250 or Root_GN7V-47291 or Root_GN7V-40728 | -
Root R ACETYL-COA-ACETYLTRANSFER-RXN m | 2 Root_MNXM21 <=> Root_MNXM12 + Root_MNXM133 | mitochondrion | - | Root_GN7V-51440 or Root_GN7V-48250 or Root_GN7V-47291 or Root_GN7V-40728 | -
Root R ACETYL-COA-ACETYLTRANSFER-RXN x | 2 Root_MNXM21 <=> Root_MNXM12 + Root_MNXM133 | compartment x | - | Root_GN7V-51440 or Root_GN7V-48250 or Root_GN7V-47291 or Root_GN7V-40728 | -
Bacteroid_ACACT1r | 2 Bacteroid_MNXM21 <=> Bacteroid_MNXM12 + Bacteroid_MNXM133 | cytosol | - | Bacteroid_bll0226 or Bacteroid_blr3924 | -